EMBL GEMs Megasphaera elsdenii 14 14: Histidine metabolism
Organism: Megasphaera elsdenii 14 14
11 reactions and 9 genes.
The model file names no subsystems; reactions are grouped by the subsystem or pathway that their identifiers have in BiGG, VMH, KEGG or MetaCyc, so a group may be only a fragment of its pathway.

reaction | equation | compartment | EC | gene rule | PMID
Allantoate amidinohydrolase  reversible | Allantoate + H2O <=> (-)-Ureidoglycolate + Urea | cytosol | 3.5.3.4 | - | -
Phosphoribosylpyrophosphate synthetase | ATP + Alpha-D-Ribose 5-phosphate <=> AMP + H+ + 5-Phospho-alpha-D-ribose 1-diphosphate | cytosol | 2.7.6.1 | WP_014015235.1 | -
ATP phosphoribosyltransferase | ATP + 5-Phospho-alpha-D-ribose 1-diphosphate => Diphosphate + 1-(5-Phosphoribosyl)-ATP | cytosol | 2.4.2.17 | WP_014015201.1 | -
Phosphoribosyl-ATP pyrophosphatase | H2O + 1-(5-Phosphoribosyl)-ATP => H+ + Diphosphate + 1-(5-Phosphoribosyl)-AMP | cytosol | 3.6.1.31 | WP_022497370.1 | -
Phosphoribosyl-AMP cyclohydrolase | H2O + 1-(5-Phosphoribosyl)-AMP => 1-(5-Phosphoribosyl)-5-[(5-phosphoribosylamino)methylideneamino]imidazole-4-carboxamide | cytosol | 3.5.4.19 | WP_022497370.1 | -
1-(5-phosphoribosyl)-5-[(5-phosphoribosylamino)methylideneamino)imidazole-4-carboxamide isomerase | 1-(5-Phosphoribosyl)-5-[(5-phosphoribosylamino)methylideneamino]imidazole-4-carboxamide <=> 5-[(5-phospho-1-deoxyribulos-1-ylamino)methylideneamino]-1-(5-phosphoribosyl)imidazole-4-carboxamide | cytosol | 5.3.1.16 | WP_036202429.1 | -
Imidazole-glycerol-3-phosphate synthase | L-Glutamine + 5-[(5-phospho-1-deoxyribulos-1-ylamino)methylideneamino]-1-(5-phosphoribosyl)imidazole-4-carboxamide => 5-Amino-1-(5-Phospho-D-ribosyl)imidazole-4-carboxamide + D-erythro-1-(Imidazol-4-yl)glycerol 3-phosphate + L-Glutamate + H+ | cytosol | 4.1.3.- | WP_036202431.1 or (WP_014015195.1 and WP_036202431.1) | -
Imidazoleglycerol-phosphate dehydratase | D-erythro-1-(Imidazol-4-yl)glycerol 3-phosphate => H2O + 3-(Imidazol-4-yl)-2-oxopropyl phosphate | cytosol | 4.2.1.19 | WP_027894997.1 | -
Histidinol-phosphate transaminase | L-Glutamate + 3-(Imidazol-4-yl)-2-oxopropyl phosphate => 2-Oxoglutarate + L-Histidinol phosphate | cytosol | 2.6.1.9 | WP_054335911.1 | -
Histidinol-phosphatase | H2O + L-Histidinol phosphate => L-Histidinol + Phosphate | cytosol | 3.1.3.15 | - | -
Histidinol dehydrogenase | H2O + L-Histidinol + 2 NAD+ => 3 H+ + L-Histidine + 2 NADH | cytosol | 1.1.1.23 | WP_014015200.1 | -